One subsystem of Gut microbiome atlas model msp_0520c, a genome-scale metabolic model of Bacteroides gallinarum (metagenomic species pangenome msp_0520c): 12 reactions.
The model file names no subsystems; reactions are grouped by the subsystem or pathway that their identifiers have in BiGG, VMH, KEGG or MetaCyc, so a group may be only a fragment of its pathway.

reaction | equation | compartment | EC | gene rule | PMID
Glycerol:NAD+ oxidoreductase | NADH + H+ + D-Glyceraldehyde → NAD + Glycerol | cytosol | 1.1.1.1, 1.1.1.2, 1.1.1.21, 1.1.1.72 | - | -
ATP:glycerol 3-phosphotransferase | ATP + Glycerol → ADP + Glycerol-3-phosphate | cytosol | 2.7.1.30 | - | -
Glycerol:NADP+ oxidoreductase | NADPH + H+ + D-Glyceraldehyde → NADP + Glycerol | cytosol | 1.1.1.1, 1.1.1.2, 1.1.1.21, 1.1.1.72 | - | -
D-Glyceraldehyde:NAD+ oxidoreductase | H2O + NAD + D-Glyceraldehyde → NADH + 2 H+ + Glycerate | cytosol | 1.2.1.3 | - | -
1-acylglycerol-3-phosphate O-acyltransferase | 1-Acyl-sn-glycerol 3-phosphate + Acyl-CoA → CoA + 1,2-diacyl-sn-glycerol 3-phosphate | cytosol | 2.3.1.51 | - | -
Digalactosyl-diacylglycerol galactohydrolase | H2O + DGDG → Galactose + MGDG | cytosol | 3.2.1.22 | - | -
Glycerol-ester acylhydrolase | H2O + Glyceride → Carboxylic acid + H+ + Glycerol | cytosol | 3.1.1.23, 3.1.1.79 | - | -
ATP:1,2-diacylglycerol 3-phosphotransferase | ATP + 1,2-Diacyl-sn-glycerol → ADP + 1,2-diacyl-sn-glycerol 3-phosphate | cytosol | 2.7.1.107 | - | -
1,2-Diacyl-sn-glycerol acylhydrolase | H2O + 1,2-Diacyl-sn-glycerol → Carboxylic acid + H+ + Glyceride | cytosol | 3.1.1.3, 3.1.1.79 | - | -
UDPglucose:1,2-diacylglycerol 3-D-glucosyltransferase | UDP-glucose + 1,2-Diacyl-sn-glycerol ⇌ UDP + Glcbeta1->3acyl2Gro | cytosol | 2.4.1.157 | - | -
Diglucosyl diacylglycerol synthase | UDP-glucose + Glcbeta1->3acyl2Gro ⇌ UDP + Diglucosyl-diacylglycerol | cytosol | 2.4.1.- | - | -
Phosphatidylglycerol:membrane-derived-oligosaccharide-D-glucose | Phosphatidylglycerol + Diglucosyl-diacylglycerol ⇌ 1,2-Diacyl-sn-glycerol + Glycerophosphoglycoglycerolipid | cytosol | 2.7.8.20 | - | -

Subsystem: Glycerolipid metabolism